Peptidoglycan biosynthesis in Limosilactobacillus reuteri MM2-3
Subsystem of Lactobacillus reuteri MM2-3 (Tjmoutinho/Lactobacillus), a genome-scale metabolic model of Limosilactobacillus reuteri MM2-3. It holds 7 reactions and 4 genes.
The model file names no subsystems; reactions are grouped by the subsystem or pathway that their identifiers have in BiGG, VMH, KEGG or MetaCyc, so a group may be only a fragment of its pathway.

1. UDP-N-acetylmuramoyl-L-alanyl-D-glutamate:L-lysine gamma-ligase (ADP-forming), EC 6.3.2.7
   ATP + L-Lysine + UDP-N-acetylmuramoyl-L-alanyl-D-glutamate ⇌ ADP + Phosphate + H+ + UDP-N-acetylmuramoyl-L-alanyl-D-glutamyl-L-lysine  (cytosol)
   Genes: 585517_._3_._peg_._1761

2. Undecaprenyl-diphosphate phosphohydrolase, EC 3.6.1.27
   H2O + Bactoprenyl diphosphate → Phosphate + 2 H+ + Undecaprenylphosphate  (cytosol)

3. UDPMurAc(oyl-L-Ala-D-gamma-Glu-L-Lys-D-Ala-D-Ala):undecaprenyl-phosphate phospho-N-acetylmuramoyl-pentapeptide-transferase, EC 2.7.8.13
   Undecaprenylphosphate + UDPMurAc(oyl-L-Ala-D-gamma-Glu-L-Lys-D-Ala-D-Ala) ⇌ UMP + MurAc(oyl-L-Ala-D-gamma-Glu-L-Lys-D-Ala-D-Ala)-diphospho- undecaprenol  (cytosol)
   Genes: 585517_._3_._peg_._1232

4. UDP-N-acetylmuramoyl-L-alanyl-gamma-D-glutamyl-meso-2,6-diaminopimeloyl-D-alanyl-D-alanine:undecaprenyl-phosphate phospho-N-acetylmuramoyl-pentapeptide-transferase, EC 2.7.8.13
   Undecaprenylphosphate + UDP-N-acetylmuramoyl-L-alanyl-D-glutamyl-6-carboxy-L-lysyl-D-alanyl- D-alanine ⇌ UMP + Undecaprenyl-diphospho-N-acetylmuramoyl-L-alanyl-D-glutamyl-meso-2-6-diaminopimeloyl-D-alanyl-D-alanine  (cytosol)
   Genes: 585517_._3_._peg_._1232

5. UDP-N-acetyl-D-glucosamine:undecaprenyl-diphospho-N-acetylmuramoyl-L-alanyl-gamma-D-glutamyl-meso-2,6-diaminopimeloyl-D-alanyl-D-alanine 4-beta-N-acetylglucosaminlytransferase, EC 2.4.1.227
   UDP-N-acetylglucosamine + Undecaprenyl-diphospho-N-acetylmuramoyl-L-alanyl-D-glutamyl-meso-2-6-diaminopimeloyl-D-alanyl-D-alanine ⇌ UDP + Undecaprenyl-diphospho-N-acetylmuramoyl--N-acetylglucosamine-L-ala-D-glu-meso-2-6-diaminopimeloyl-D-ala-D-ala  (cytosol)
   Genes: 585517_._3_._peg_._1234

6. UDP-N-acetyl-D-glucosamine:N-acetyl-alpha-D-muramyl(oyl-L-Ala-gamma-D-Glu-L-Lys-D-Ala-D-Ala)-diphosphoundecaprenol 4-beta-N-acetylglucosaminlytransferase, EC 2.4.1.227
   UDP-N-acetylglucosamine + MurAc(oyl-L-Ala-D-gamma-Glu-L-Lys-D-Ala-D-Ala)-diphospho- undecaprenol ⇌ UDP + Undecaprenyl-diphospho-N-acetylmuramoyl-(N-acetylglucosamine)-L-alanyl-gamma-D-glutamyl-L-lysyl-D-alanyl-D-alanine  (cytosol)
   Genes: 585517_._3_._peg_._1234

7. Undecaprenyl-diphospho-N-acetylmuramoyl-(N-acetylglucosamine)-L-alanyl-gamma-D-glutamyl-L-lysyl-D-alanyl-D-alanine:ammonia ligase (ADP-forming), EC 6.3.5.-
   ATP + NH3 + Undecaprenyl-diphospho-N-acetylmuramoyl-(N-acetylglucosamine)-L-alanyl-gamma-D-glutamyl-L-lysyl-D-alanyl-D-alanine → ADP + Phosphate + H+ + Undecaprenyl-diphospho-N-acetylmuramoyl-(N-acetylglucosamine)-L-alanyl-D-isoglutaminyl-L-lysyl-D-alanyl-D-alanine  (cytosol)
   Genes: 585517_._3_._peg_._1768

Genes: 585517_._3_._peg_._1234, 585517_._3_._peg_._1232, 585517_._3_._peg_._1761, 585517_._3_._peg_._1768